Phosphatidylethanolamine Biosynthesis PE(18:3(6Z,9Z,12Z)/18:2(9Z,12Z)) (SMP0131408)

Organism: Mus musculus
Category: Metabolite Pathway / Metabolic

Summary
Phosphatidylethanolamines (PE) are a class of phospholipids that incorporate a phosphoric acid headgroup into a diacylglycerol backbone. They are the second most abundant phospholipid in eukaryotic cell membranes, and contrary to phosphatidylcholine, it is concentrated with phosphatidylserine in the cell membrane's inner leaflet. In Homo sapiens, there exist two phosphatidylethanolamine biosynthesis pathways. In the visualization, all enzymes that are dark green in colour are membrane-localized. The first pathway synthesizes phosphatidylethanolamine from ethanolamine via the Kennedy pathway. First, the cytosol-localized enzyme choline/ethanolamine kinase catalyzes the conversion of choline into phosphocholine. Second, choline-phosphate cytidylyltransferase, localized to the endoplasmic reticulum membrane, catalyzes the conversion of phosphocholine to CDP-choline. Last, choline/ethanolaminephosphotransferase catalyzes phosphatidylcholine biosynthesis from CDP-choline. It requires either magnesium or manganese ions as cofactors. Phosphatidylethanolamine is also synthesized from phosphatidylserine at the mitochondrial inner membrane by phosphatidylserine decarboxylase. Phosphatidylserine, itself, is synthesized using a base-exchange reaction with phosphatidylcholine. This reaction is catalyzed by phosphatidylserine synthase which is located in the endoplasmic reticulum membrane.

Reactions among these elements
1. Ethanolamine + Adenosine triphosphate => O-Phosphoethanolamine + Adenosine diphosphate + Hydrogen Ion; catalysed by Choline/ethanolamine kinase (Chka)
2. Cytidine triphosphate + O-Phosphoethanolamine => Pyrophosphate + CDP-ethanolamine; catalysed by Ethanolamine-phosphate cytidylyltransferase (Pcyt2)
3. CDP-ethanolamine + DG(18:3(6Z,9Z,12Z)/18:2(9Z,12Z)/0:0) => Cytidine monophosphate + PE(18:3(6Z,9Z,12Z)/18:2(9Z,12Z)); catalysed by Choline/ethanolaminephosphotransferase
4. PC(18:3(6Z,9Z,12Z)/18:2(9Z,12Z)) + L-Serine => Choline + PS(18:3(6Z,9Z,12Z)/18:2(9Z,12Z)); catalysed by Phosphatidylserine synthase
5. PS(18:3(6Z,9Z,12Z)/18:2(9Z,12Z)) => PE(18:3(6Z,9Z,12Z)/18:2(9Z,12Z)) + Carbon dioxide; catalysed by Phosphatidylserine decarboxylase

Proteins
Ethanolamine-phosphate cytidylyltransferase (Pcyt2, Q922E4)

Metabolites
Adenosine diphosphate; Adenosine triphosphate; Carbon dioxide; CDP-ethanolamine; Choline; Cytidine monophosphate; Cytidine triphosphate; DG(18:3(6Z,9Z,12Z)/18:2(9Z,12Z)/0:0); Ethanolamine; Hydrogen Ion; L-Serine; O-Phosphoethanolamine; PC(18:3(6Z,9Z,12Z)/18:2(9Z,12Z)); PE(18:3(6Z,9Z,12Z)/18:2(9Z,12Z)); Phosphatidylcholine; PS(18:3(6Z,9Z,12Z)/18:2(9Z,12Z)); Pyrophosphate

References
PMID 9714798, PMID 10706593, PMID 19468303, PMID 15489334, PMID 21183079, PMID 9516423